The Consensus Genome-Scale Metabolic Model of Yeast (hongzhonglu/digital_cell_course): Transport [c, er]
Organism: Saccharomyces cerevisiae S288C
27 reactions and 3 genes.

- 1D-myo-inositol 1-phosphate [endoplasmic reticulum] ⇌ 1D-myo-inositol 1-phosphate [cytoplasm]. 1D-myo-inositol 1-phosphate transport, no gene assigned.
- ADP [cytoplasm] ⇌ ADP [endoplasmic reticulum]. ADP transport, no gene assigned.
- ATP [cytoplasm] ⇌ ATP [endoplasmic reticulum]. ATP transport, no gene assigned.
- CO2 [cytoplasm] ⇌ CO2 [endoplasmic reticulum]. CO2 transport, no gene assigned.
- CoA [cytoplasm] ⇌ CoA [endoplasmic reticulum]. coenzyme A transport, no gene assigned.
- dolichyl phosphate [cytoplasm] ⇌ dolichyl phosphate [endoplasmic reticulum]. dolichol phosphate transport, no gene assigned.
- ergosta-5,7,22,24(28)-tetraen-3beta-ol [cytoplasm] ⇌ ergosta-5,7,22,24(28)-tetraen-3beta-ol [endoplasmic reticulum]. ergosta-5,6,22,24,(28)-tetraen-3beta-ol transport, no gene assigned.
- ergosterol [endoplasmic reticulum] ⇌ ergosterol [cytoplasm]. ergosterol transport, no gene assigned.
- H+ [cytoplasm] ⇌ H+ [endoplasmic reticulum]. H+ diffusion, no gene assigned.
- hexacosanoyl-CoA [cytoplasm] ⇌ hexacosanoyl-CoA [endoplasmic reticulum]. hexacosanoyl-CoA transport, no gene assigned.
- mannan [cytoplasm] ⇌ mannan [endoplasmic reticulum]. mannan transport, no gene assigned.
- NADP(+) [cytoplasm] ⇌ NADP(+) [endoplasmic reticulum]. NADP(+) transport, no gene assigned.
- NADPH [cytoplasm] ⇌ NADPH [endoplasmic reticulum]. NADPH transport, no gene assigned.
- oxygen [cytoplasm] ⇌ oxygen [endoplasmic reticulum]. O2 transport, no gene assigned.
- palmitoyl-CoA [cytoplasm] ⇌ palmitoyl-CoA [endoplasmic reticulum]. palmitoyl-CoA transport, no gene assigned.
- squalene [cytoplasm] ⇌ squalene [endoplasmic reticulum]. squalene transport, no gene assigned.
- (S)-2,3-epoxysqualene [endoplasmic reticulum] ⇌ (S)-2,3-epoxysqualene [cytoplasm]. squalene-2,3-epoxide transport, no gene assigned.
- tetracosanoyl-CoA [cytoplasm] ⇌ tetracosanoyl-CoA [endoplasmic reticulum]. tetracosanoyl-CoA transport, no gene assigned.
- H2O [cytoplasm] ⇌ H2O [endoplasmic reticulum]. water diffusion, encoded by AQY2 [YLL052C] or AQY1 [YPR192W].
- long-chain base backbone [endoplasmic reticulum] → long-chain base backbone [cytoplasm]. long-chain base transport, no gene assigned. pseudo-reaction part of the SLIMEr formalism (PR #112); units in mg/gDWh
- long-chain base phosphate backbone [endoplasmic reticulum] → long-chain base phosphate backbone [cytoplasm]. long-chain base phosphate transport, no gene assigned. pseudo-reaction part of the SLIMEr formalism (PR #112); units in mg/gDWh
- Zn(2+) [cytoplasm] ⇌ Zn(2+) [endoplasmic reticulum]. Zinc transporter YKE4, encoded by YKE4 [YIL023C]. added after new annotation (PR #142)
- acetate [cytoplasm] ⇌ acetate [endoplasmic reticulum]. acetate transport, no gene assigned. added after Gapfilling (PR #185); rhea:27814; unknown transporter
- H+ [cytoplasm] + O-phosphoethanolamine [cytoplasm] ⇌ H+ [endoplasmic reticulum] + O-phosphoethanolamine [endoplasmic reticulum]. O-phosphoethanolamine transport, no gene assigned. added after Gapfilling (PR #185); seed:rxn05716; unknown transporter
- UMP [cytoplasm] ⇌ UMP [endoplasmic reticulum]. UMP transport, no gene assigned. added after Gapfilling (PR #185); rhea:27926; unknown transporter
- glutathione [cytoplasm] ⇌ glutathione [endoplasmic reticulum]. glutathione transport, no gene assigned. added after Gapfilling (PR #185); seed:rxn08677; unknown transporter
- UDP-D-glucose [cytoplasm] ⇌ UDP-D-glucose [endoplasmic reticulum]. UDP-D-glucose transport, no gene assigned. added after Gapfilling (PR #185); seed:rxn09353; unknown transporter